Cardiolipin Biosynthesis CL(a-13:0/a-15:0/i-19:0/i-19:0)[rac] (SMP0360863)

Organism: Homo sapiens
Category: Metabolite Pathway / Metabolic

Summary
Cardiolipin (CL) is an important component of the inner mitochondrial membrane where it constitutes about 20% of the total lipid composition. It is essential for the optimal function of numerous enzymes that are involved in mitochondrial energy metabolism (Wikipedia). Cardiolipin biosynthesis occurs mainly in the mitochondria, but there also exists an alternative synthesis route for CDP-diacylglycerol that takes place in the endoplasmic reticulum. This second route may supplement this pathway. All membrane-localized enzymes are coloured dark green in the image. First, dihydroxyacetone phosphate (or glycerone phosphate) from glycolysis is used by the cytosolic enzyme glycerol-3-phosphate dehydrogenase [NAD(+)] to synthesize sn-glycerol 3-phosphate. Second, the mitochondrial outer membrane enzyme glycerol-3-phosphate acyltransferase esterifies an acyl-group to the sn-1 position of sn-glycerol 3-phosphate to form 1-acyl-sn-glycerol 3-phosphate (lysophosphatidic acid or LPA). Third, the enzyme 1-acyl-sn-glycerol-3-phosphate acyltransferase converts LPA into phosphatidic acid (PA or 1,2-diacyl-sn-glycerol 3-phosphate) by esterifying an acyl-group to the sn-2 position of the glycerol backbone. PA is then transferred to the inner mitochondrial membrane to continue cardiolipin synthesis. Fourth, magnesium-dependent phosphatidate cytidylyltransferase catalyzes the conversion of PA into CDP-diacylglycerol. Fifth, CDP-diacylglycerol--glycerol-3-phosphate 3-phosphatidyltransferase synthesizes phosphatidylglycerophosphate (PGP). Sixth, phosphatidylglycerophosphatase and protein-tyrosine phosphatase dephosphorylates PGP to form phosphatidylglycerol (PG). Last, cardiolipin synthase catalyzes the synthesis of cardiolipin by transferring a phosphatidyl group from a second CDP-diacylglycerol to PG. It requires a divalent metal cation cofactor.

Proteins
Glycerol-3-phosphate dehydrogenase [NAD(+)], cytoplasmic (GPD1, P21695); 1-Acyl-sn-glycerol-3-phosphate acyltransferase epsilon (AGPAT5, Q9NUQ2); Phosphatidate cytidylyltransferase 2 (CDS2, O95674); CDP-diacylglycerol--glycerol-3-phosphate 3-phosphatidyltransferase, mitochondrial (PGS1, Q32NB8); Phosphatidylglycerophosphatase and protein-tyrosine phosphatase 1 (PTPMT1, Q8WUK0); Cardiolipin synthase (CRLS1, Q9UJA2); Glycerol-3-phosphate acyltransferase

Genes in the diagram
GPAM

Metabolites
Anteisopentadecanoyl-CoA; Anteisotridecanoyl-CoA; CDP-DG(a-13:0/a-15:0); CDP-DG(i-19:0/i-19:0); Coenzyme A; Cytidine monophosphate; Cytidine triphosphate; Dihydroxyacetone phosphate; Glycerol 3-phosphate; Hydrogen Ion; LysoPA(a-13:0/0:0); NAD; NADH; PA(a-13:0/a-15:0); PG(16:0/16:0); PGP(a-13:0/a-15:0); Phosphate; Pyrophosphate; Water

Reactions among these elements
1. Dihydroxyacetone phosphate + NADH => Glycerol 3-phosphate + NAD; catalysed by Glycerol-3-phosphate dehydrogenase [NAD(+)], cytoplasmic (GPD1)
2. Anteisotridecanoyl-CoA + Glycerol 3-phosphate => Coenzyme A + LysoPA(a-13:0/0:0); catalysed by Glycerol-3-phosphate acyltransferase (GPAM)
3. LysoPA(a-13:0/0:0) + Anteisopentadecanoyl-CoA => PA(a-13:0/a-15:0) + Coenzyme A; catalysed by 1-Acyl-sn-glycerol-3-phosphate acyltransferase epsilon (AGPAT5)
4. Cytidine triphosphate + PA(a-13:0/a-15:0) => Pyrophosphate + CDP-DG(a-13:0/a-15:0); catalysed by Phosphatidate cytidylyltransferase 2 (CDS2)
5. CDP-DG(a-13:0/a-15:0) + Glycerol 3-phosphate => PGP(a-13:0/a-15:0) + Cytidine monophosphate; catalysed by CDP-diacylglycerol--glycerol-3-phosphate 3-phosphatidyltransferase, mitochondrial (PGS1)

References
PMID 16678169, PMID 21173190, PMID 22409430, PMID 16460752, PMID 24549054, PMID 7772607, PMID 14702039, PMID 17974005